AGORA2 Escherichia coli KTE102, a genome-scale metabolic model of Escherichia coli KTE102: subsystems with one or two reactions

Zeatin biosynthesis
- ATP + Dimethylallyl diphosphate + H+ <=> Isopentenyladenosine-5-triphosphate + Diphosphate in the cytosol. 2-Isopentenyl-diphosphate:ATP delta2-isopentenyltransferase, encoded by A1WO_RS00535 or WP_000764731.1.
- ADP + Dimethylallyl diphosphate + H+ <=> Isopnetenyladenosine-5-diphosphate + Diphosphate in the cytosol. 2-Isopentenyl-diphosphate:ADP delta2-isopentenyltransferase, encoded by A1WO_RS00535 or WP_000764731.1.

Toluene degradation
- (Hydroxymethylphenyl)succinyl-CoA + NAD+ <=> Benzoylsuccinyl-CoA + H+ + NADH in the cytosol. (3S)-3-Hydroxyacyl-CoA:NAD+ oxidoreductase, encoded by A1WO_RS19025 or A1WO_RS04495.
- 4-Methylmuconolactone <=> 3-Methylmuconolactone in the cytosol. 4-Carboxymethyl-4-methylbut-2-en-1,4-olide methylmutase, encoded by WP_001295318.1.

Carbon fixation pathways in prokaryotes
- 3-hydroxypropanoyl-CoA(4-) <=> H2O + acryloyl-CoA(4-) in the cytosol. 3-Hydroxypropionyl-CoA hydro-lyase, encoded by (A1WO_RS04495 or A1WO_RS19025) or (A1WO_RS07290 or WP_016244710.1).

Glycine, serine and threonine metabolism
- 2-Aminobut-2-enoate + H2O <=> 2-Oxobutanoate + Ammonium in the cytosol. 2-Aminobut-2-enoate aminohydrolase (spontaneous), encoded by A1WO_RS06600.

Atrazine degradation
- Biuret + H2O <=> Allophanate + Ammonium in the cytosol. biuret amidohydrolase, encoded by A1WO_RS21840 or WP_000114984.1.
- Biuret + H2O + H+ <=> CO2 + Ammonium + Urea in the cytosol. Biuret amidohydrolase, encoded by A1WO_RS21840 or WP_000114984.1.

C5-branched dibasic acid metabolism
- (3S)-Citryl-CoA <=> Acetyl-CoA + H+ + Oxaloacetate in the cytosol. (3S)-citryl-CoA oxaloacetate-lyase (acetyl-CoA-forming), encoded by A1WO_RS10845 or WP_000478703.1.

Oxidative phosphorylation
- 2 Ferrocytochrome C + Hydrogen peroxide + 2 H+ => 2 Ferricytochrome c + 2 H2O in the cytosol. Cytochrome c peroxidase (EC 1.11.1.5), encoded by WP_000784821.1.
- H2O + Diphosphate => H+ + 2 phosphate in the cytosol. Inorganic Diphosphatase (EC 3.6.1.1), encoded by A1WO_RS16665 or WP_000055075.1.

Biosynthesis of siderophore group nonribosomal peptides
- H2O + Isochorismate => 2,3-Dihydro-2,3-dihydroxybenzoate + Pyruvate in the cytosol. isochorismatase (EC 3.3.2.1), encoded by A1WO_RS13250 or (WP_001351729.1 or WP_001007142.1).
- 2,3-Dihydro-2,3-dihydroxybenzoate + NAD+ <=> 2,3-Dihydroxybenzoate + H+ + NADH in the cytosol. 2,3-dihydro-2,3-dihydroxybenzoate dehydrogenase (EC 1.3.1.28), encoded by A1WO_RS13245.

Nicotine degradation
- 2,3-Dimethylmalate <=> Propionate + Pyruvate in the cytosol. 2,3-Dimethylmalate pyruvate-lyase, encoded by WP_000639996.1.

Diterpenoid biosynthesis
- 2-Oxoglutarate + Gibberellin A9 + O2 <=> CO2 + Gibberellin A4 + Succinate in the cytosol. (Gibberellin-9),2-oxoglutarate:oxygen oxidoreductase (3beta-hydroxylating), encoded by WP_000004049.1.
- 2-Oxoglutarate + Gibberellin 20 + O2 => CO2 + Gibberellin 1 + Succinate in the cytosol. (Gibberellin-20),2-oxoglutarate:oxygen oxidoreductase (3beta-hydroxylating), encoded by WP_000004049.1.

Heparan sulfate degradation
- H2O + Lactulose => D-Fructose + D-Galactose in the cytosol. B-galactosidase (Lactulose), encoded by 1182701.3.1738_12.peg.

tRNA Charging
- L-Glutamyl-tRNA(Glu) + H+ + NADPH => L-Glutamate 1-semialdehyde + NADP+ + tRNA (Glu) in the cytosol. glutamyl-tRNA reductase (EC 1.2.1.70), encoded by A1WO_RS10110 or WP_000173200.1.
- ATP + L-glutamate + tRNA (Glu) => AMP + L-Glutamyl-tRNA(Glu) + Diphosphate in the cytosol. Glutamyl-tRNA synthetase (EC 6.1.1.17), encoded by A1WO_RS04260.

Glycosphingolipid metabolism
- gibberellin A1(1-) + H2O => GA2 + D-Galactose in the cytosol. Beta-Galactosidase (EC 3.2.1.23), encoded by A1WO_RS14600 or WP_016244303.1.

Arachidonic acid metabolism
- 5(S)-HPETE(1-) + 2 Reduced glutathione => 5(S)-HETE + Oxidized glutathione + H2O in the cytosol. Glutathione Peroxidase (EC 1.11.1.9), encoded by WP_001154187.1 or A1WO_RS08000.

Bile acid synthesis
- 3a,7a-Dihydroxy-5b-24-oxocholestanoyl-CoA + CoA => chenodeoxycholoyl coenzyme a + Propanoyl-CoA in the cytosol. Propanoyl Coenzyme A C-Acyltransferase cytosolic, encoded by A1WO_RS14610 or WP_001335915.1.
- NAD+ + 5beta-cholestane-3alpha,7alpha,26-triol <=> H+ + NADH + 3alpha,7alpha-dihydroxy-5beta-cholestan-26-al in the cytosol. Alcohol Dehydrogenase Bile Acid Biosynthesis, encoded by A1WO_RS0122995 or A1WO_RS16490 or A1WO_RS09980 or A1WO_RS08965 or WP_000855625.1 or WP_024191444.1.

Taurine and hypotaurine metabolism
- L-cysteate(1-) + H+ => CO2 + Taurine in the cytosol. 3-Sulfoalanine Carboxy-Lyase (EC 4.1.1.15, 4.1.1.29), encoded by A1WO_RS01540 or WP_016244121.1 or WP_001295380.1 or WP_000671170.1.
- L-arginine + Taurine <=> Ornithine + Taurocyamine in the cytosol. L-arginine:taurine amidinotransferase, encoded by A1WO_RS15850 or A1WO_RS12185 or A1WO_RS18515 or A1WO_RS03995.

Histone phosphorylation
- Protein serine <=> [Protein]-D-serine in the cytosol. [Protein]-L-serine epimerase, encoded by WP_000201819.1 or A1WO_RS18415.
- ATP + Protein histidine => ADP + H+ + Protein N-pros-phosphohistidine in the cytosol. ATP:protein-L-histidine N(pi)-phosphotransferase, encoded by WP_000095707.1 or A1WO_RS00880 or A1WO_RS04720.

Limonene and pinene degradation
- cis-2-Methyl-5-isopropylhexa-2,5-dienal + H2O + NAD+ <=> cis-2-Methyl-5-isopropylhexa-2,5-dienoic acid + 2 H+ + NADH in the cytosol. cis-2-Methyl-5-isopropylhexa-2,5-dienal dehydrogenase, encoded by WP_000799956.1 or WP_001289165.1 or A1WO_RS21215.
- H2O + NAD+ + trans-2-Methyl-5-isopropylhexa-2,5-dienal <=> 2 H+ + NADH + trans-2-Methyl-5-isopropylhexa-2,5-dienoic acid in the cytosol. trans-2-Methyl-5-isopropylhexa-2,5-dienal dehydrogenase, encoded by WP_000799956.1 or WP_001289165.1 or A1WO_RS21215.

Naphthalene degradation
- 2-Methylnaphthalene + Fumarate => Naphthyl-2-methyl-succinic acid in the cytosol. Spore photoproduct lyase (EC 4.1.99.-), encoded by WP_001076997.1.
- Naphthyl-2-methyl-succinic acid + Succinyl-CoA <=> Naphthyl-2-methyl-succinyl-CoA + Succinate in the cytosol. Acetyl-CoA:acetoacetyl-CoA transferase, alpha subunit (EC 2.8.3.8) (EC 2.8.3.-), encoded by A1WO_RS05065 and unknown gene.

D-Arginine and D-ornithine metabolism
- Ornithine <=> D-ornithinium(1+) in the cytosol. Ornithine racemase, encoded by A1WO_RS04495 or A1WO_RS19025.

Cyanoamino acid metabolism
- (Z)-Phenylacetaldehyde oxime <=> Benzyl cyanide + H2O in the cytosol. (Z)-phenylacetaldehyde-oxime hydro-lyase, encoded by WP_016244145.1 or A1WO_RS10215 or A1WO_RS17660.

CoA catabolism
- H2O + pantetheine => cysteaminium + (R)-Pantothenate in the cytosol. (R)-Pantetheine Amidohydrolase (EC 3.5.1.92), encoded by A1WO_RS07830 or WP_000368506.1.
- N-[(R)-pantothenoyl]-L-cysteinate + ATP <=> N-((R)-4-Phosphopantothenoyl)-L-cysteine + ADP + H+ in the cytosol. ATP:Pantothenate 4-Phosphotransferase (EC 2.7.1.33), encoded by A1WO_RS18380.

Lipoate metabolism
- ATP + Lipoate <=> lipoyl-AMP(1-) + Diphosphate in the cytosol. RE1944 (EC 2.3.1.65), encoded by A1WO_RS15965 or A1WO_RS15970.

Isoquinoline alkaloid biosynthesis
- 1,2-Dehydroreticulinium + NADPH <=> NADP+ + (R)-Reticuline in the cytosol. (R)-reticuline:NADP+ oxidoreductase, encoded by WP_016244600.1.
- S-Adenosyl-L-methionine + Phospholipid olefinic fatty acid <=> S-Adenosyl-L-homocysteine + H+ + Phospholipid methylene fatty acid in the cytosol. S-Adenosyl-L-methionine:unsaturated-phospholipid methyltransferase, encoded by A1WO_RS19080.

Carbon fixation in photosynthetic organisms
- H2O + Sedoheptulose 1,7-bisphosphate => phosphate + Sedoheptulose 7-phosphate in the cytosol. Sedoheptulose 1,7-bisphosphate 1-phosphohydrolase, encoded by A1WO_RS06030.

Selenoamino acid metabolism
- H2O + Se-Adenosylselenohomocysteine => Adenosine + Selenohomocysteine in the cytosol. Se-Adenosylselenohomocysteine Hydrolase (EC 3.3.1.1), encoded by WP_001351729.1 or WP_001007142.1.
- ATP + H2O + Selenide => AMP + phosphate + Selenophosphate in the cytosol. Selenophosphate Synthase (EC 2.7.9.3), encoded by A1WO_RS07735 or (WP_000371928.1 or WP_001297658.1).